One subsystem of 17_03182016 (cdanielmachado/kefir_paper), a genome-scale metabolic model of an organism or community that the file does not name: 3 reactions and 1 gene.
The model file names no subsystems; reactions are grouped by the subsystem or pathway that their identifiers have in BiGG, VMH, KEGG or MetaCyc, so a group may be only a fragment of its pathway.

1. 2 succinyl 6 hydroxy 2 4 cyclohexadiene 1 carboxylate synthase, EC 2.2.1.9, 2.5.1.64, 4.1.1.71, 4.1.3.-, 4.2.99.20
   2-Oxoglutarate + H+ + Isochorismate <=> 2-Succinyl-6-hydroxy-2,4-cyclohexadiene-1-carboxylate + CO2 + Pyruvate  (cytosol)
   Genes: PROKKA_01110

2. AMMQLT8_2
   2-Demethylmenaquinol 8 + S-Adenosyl-L-methionine => S-Adenosyl-L-homocysteine + 3 H+ + Menaquinone 8  (cytosol)

3. R05611
   All-trans-Heptaprenyl diphosphate + Isopentenyl diphosphate => All-trans-Octaprenyl diphosphate + Diphosphate  (cytosol)

Subsystem: Ubiquinone and other terpenoid-quinone biosynthesis